One subsystem of AGORA2 Escherichia coli 2780750, a genome-scale metabolic model of Escherichia coli 2780750, version 2.01: 4 reactions and 2 genes.

- Coniferaldehyde + H2O + NADP+ ⇌ Ferulate + 2 H+ + NADPH in the cytosol. Coniferyl aldehyde:NADP oxidoreductase, encoded by WP_000173200.1 or EC2780750_RS07910.
- Coniferaldehyde + H2O + NAD+ ⇌ Ferulate + 2 H+ + NADH in the cytosol. Coniferyl aldehyde:NAD oxidoreductase, encoded by EC2780750_RS07910 or WP_000173200.1.
- H2O + NADP+ + Sinapaldehyde ⇌ 2 H+ + NADPH + Sinapate in the cytosol. sinapoyl aldehyde:NADP oxidoreductase, encoded by WP_000173200.1 or EC2780750_RS07910.
- H2O + NAD+ + Sinapaldehyde ⇌ 2 H+ + NADH + Sinapate in the cytosol. sinapoyl aldehyde:NAD oxidoreductase, encoded by EC2780750_RS07910 or WP_000173200.1.

Subsystem: Phenylpropanoid biosynthesis